Xenobiotics metabolism in Salmonella enterica subsp enterica serovar Typhimurium str 14028S
Subsystem of AGORA2 Salmonella enterica subsp enterica serovar Typhimurium str 14028S, a genome-scale metabolic model of Salmonella enterica subsp enterica serovar Typhimurium str 14028S, version 2.01. It holds 48 reactions and 42 genes.

- Aldophosphamide + proton + Nicotinamide adenine dinucleotide - reduced <-> Alcophosphamide + Nicotinamide adenine dinucleotide in the cytosol. alcophosphamide:NAD+ oxidoreductase, encoded by WP_001058724.1 or STM14_RS08705 or STM14_RS09640 or WP_000152563.1 or WP_000864924.1 or STM14_RS23505.
- Water + Nicotinamide adenine dinucleotide + o-Formylbenzoic acid <-> 2 proton + Nicotinamide adenine dinucleotide - reduced + Phthalate in the cytosol. 2-carboxybenzaldehyde dehydrogenase, encoded by STM14_RS18755 or WP_000799940.1 or WP_001289141.1.
- 2-Hydroxy-6-oxo-6-(2-carboxyphenyl)-hexa-2,4-dienoate + Water <-> proton + 2-Oxopent-4-enoate + Phthalate in the cytosol. 2-Hydroxy-6-oxo-6-(2-carboxyphenyl)-hexa-2,4-dienoate hydrolase, encoded by WP_001098914.1 or STM14_RS11345.
- 2-Hydroxy-6-oxo-(2-aminophenyl)-hexa-2,4-dienoate + Water <-> anthranilate + proton + 2-Oxopent-4-enoate in the cytosol. 2-Hydroxy-6-oxo-(2-aminophenyl)-hexa-2,4-dienoate benzoylhydrolase, encoded by WP_001098914.1 or STM14_RS11345.
- 2-Hydroxy-6-oxo-octa-2,4-dienoate + Water <-> proton + 2-Oxopent-4-enoate + Propionate in the cytosol. 2-Hydroxy-6-oxo-octa-2,4-dienoate acylhydrolase, encoded by WP_001098914.1 or STM14_RS11345.
- proton + 2,3,5-Trichloro-cis,cis-muconate <-> Hydrochloric Acid + 2,5-Dichloro-carboxymethylenebut-2-en-4-olide in the cytosol. 2-chloro-2,5-dihydro-5-oxofuran-2-acetate lyase, encoded by WP_001129708.1.
- 3-Chloro-cis,cis-muconate + proton <-> Hydrochloric Acid + 4-Carboxymethylenebut-2-en-4-olide in the cytosol. 3-Chloro-cis,cis-muconate cycloisomerisation, encoded by WP_001129708.1.
- Hydrochloric Acid + trans-2-Chlorodienelactone <-> 2,5-Dichloro-cis,cis-muconate + proton in the cytosol. 2,5-Dichloro-cis,cis-muconate synthase, encoded by WP_001129708.1.
- Dichloromethane + Water <-> 2 Hydrochloric Acid + formaldehyde in the cytosol. Dichloromethane chloride-lyase (chloride-hydrolysing), encoded by WP_000281718.1 or STM14_RS17085 or STM14_RS20760.
- formaldehyde + Mycothiol + Nicotinamide adenine dinucleotide <-> proton + Nicotinamide adenine dinucleotide - reduced + S-Formylmycothiol in the cytosol. formaldehyde:NAD+ oxidoreductase (mycothiol-formylating), encoded by WP_000799940.1 or WP_001289141.1 or STM14_RS18755.
- Cyclohexylamine + Water + O2 -> Cyclohexanone + Hydrogen peroxide + Ammonium in the cytosol. Cyclohexylamine:oxygen oxidoreductase (deaminating), encoded by WP_000989177.1 or STM14_RS14460.
- 6-Oxohexanoate + proton <-> Cyclohexan-1,2-dione + Water in the cytosol. cyclohexane-1,2-dione acylhydrolase (decyclizing), encoded by STM14_RS12090.
- Cyanohydrin <-> hydrogen cyanide + Ketone in the cytosol. Cyanohydrin benzaldehyde-lyase, encoded by WP_001186146.1.
- cis-2-Chlorodienelactone <-> trans-2-Chlorodienelactone in the cytosol. cis-2-Chloro-4-carboxymethylenebut-2-en-1,4-olide cis-trans-isomerase, encoded by STM14_RS12085.
- cis-3-Chloro-2-propene-1-ol + Nicotinamide adenine dinucleotide <-> cis-3-Chloroallyl aldehyde + proton + Nicotinamide adenine dinucleotide - reduced in the cytosol. cis-3-Chloro-2-propene-1-ol:NAD+ oxidoreductase, encoded by WP_000152563.1 or STM14_RS09640 or STM14_RS23505 or WP_000864924.1 or WP_001058724.1 or STM14_RS08705.
- Cephalosporin C + Water <-> Acetate + Deacetylcephalosporin C + proton in the cytosol. Cephalosporin-C acetylhdrolase, encoded by WP_000213959.1.
- 2,2-Dialkylglycine + 2 proton + Pyruvate <-> L-alanine + Carbon dioxide + Dialkyl ketone in the cytosol. 2,2-Dialkylglycine carboxylyase(amino-transferring), encoded by WP_000780210.1.
- 3,4-Dichloroaniline + Malonyl-CoA <-> N-(3,4-Dichlorophenyl)-malonamate + Coenzyme A in the cytosol. Malonyl-CoA:3,4-dichloroaniline N-malonyltransferase, encoded by STM14_RS08785 or WP_000200329.1.
- 5,6-Dihydro-5-fluorouracil + Water <-> alpha-Fluoro-beta-ureidopropionic acid + proton in the cytosol. 5,6-dihydro-5-fluorouracil amidohydrolase, encoded by STM14_RS13625.
- 5-Deoxy-5-fluorocytidine + Water + proton <-> 5-Deoxy-5-fluorouridine + Ammonium in the cytosol. 5-deoxy-5-fluorocytidine aminohydrolase, encoded by STM14_RS03320.
- Water + N-Formimino-L-aspartate <-> N-Formyl-L-aspartate + Ammonium in the cytosol. N-Formimino-L-aspartate iminohydrolase, encoded by STM14_RS03245.
- 5-Fluorodeoxyuridine + ATP <-> 5-Fluorodeoxyuridine monophosphate + ADP in the cytosol. ATP:5-fluorodeoxyuridine 5-phosphotransferase, encoded by WP_001173663.1.
- 2-Fluoro-cis,cis-muconate + proton <-> 5-Fluoromuconolactone in the cytosol. 5-fluoromuconolactone lyase (decyclizing), encoded by WP_001129708.1.
- 5-Fluorouridine + ATP <-> 5-Fluorouridine monophosphate + ADP in the cytosol. ATP:5-fluorouridine 5-phosphotransferase, encoded by STM14_RS15925 or WP_000806780.1.
- 5-Fluorouracil + proton + 5-Phospho-alpha-D-ribose 1-diphosphate <-> 5-Fluorouridine monophosphate + Diphosphate in the cytosol. 5-fluorouridine monophosphate:diphosphate phospho-alpha-D-ribosyl-transferase, encoded by STM14_RS13025 or WP_000334204.1.
- ATP + Guanidinoethyl methyl phosphate <-> ADP + proton + N-Phosphoguanidinoethyl methyl phosphate in the cytosol. ATP:guanidinoethyyl-methyl-phosphate phosphotransferase, encoded by WP_000529555.1 or STM14_RS13740.
- Chloral Hydrate + proton + Nicotinamide adenine dinucleotide - reduced -> Trichloroethanol + Water + Nicotinamide adenine dinucleotide in the cytosol. Trichloroethanol:NAD+ Oxidoreductase (EC 1.1.1.1), encoded by STM14_RS08705 or WP_001058724.1 or WP_000864924.1 or STM14_RS23505 or STM14_RS09640 or WP_000152563.1.
- 2-Hydroxy-4-hydroxymethyl-benzaldehyde + Water + Nicotinamide adenine dinucleotide <-> 4-Hydroxymethylsalicylate + 2 proton + Nicotinamide adenine dinucleotide - reduced in the cytosol. 4-Hydroxymethylsalicylaldehyde: NAD+ Oxidoreductase, encoded by STM14_RS18755 or WP_000799940.1 or WP_001289141.1.
- 1-Hydroxy-2-naphthaldehyde + Water + Nicotinamide adenine dinucleotide <-> 1-Hydroxy-2-naphthoate + 2 proton + Nicotinamide adenine dinucleotide - reduced in the cytosol. 1-Hydroxy-2-naphthaldehyde: NAD+ Oxidoreductase, encoded by STM14_RS18755 or WP_000799940.1 or WP_001289141.1.
- 6-Oxo-2-hydroxycyclohexane-1-carboxyl-CoA + Water <-> 3-Hydroxypimelyl-CoA + proton in the cytosol. 2-hydroxy-6-oxocyclohexane-1-carbonyl-CoA hydrolase (decyclizing), encoded by WP_000425488.1 or STM14_RS12175.
- 6-Ketoxycyclohex-1-ene-1-carboxyl-CoA + 2 Water <-> 3-Hydroxypimelyl-CoA + proton in the cytosol. 6-oxocyclohex-1-ene-1-carbonyl-CoA hydrolase (decyclizing), encoded by WP_001098914.1 or STM14_RS11345.
- 4-Hydroxy-5-phenyltetrahydro-1,3-oxazin-2-one + Nicotinamide adenine dinucleotide <-> 5-Phenyl-1,3-oxazinane-2,4-dione + proton + Nicotinamide adenine dinucleotide - reduced in the cytosol. 4-hydroxy-5-phenyltetrahydro-1,3-oxazin-2-one:NAD+ oxidoreductase, encoded by STM14_RS08705 or WP_001058724.1 or WP_000864924.1 or STM14_RS23505 or STM14_RS09640 or WP_000152563.1.
- 3-Isopropylbut-3-enoyl-CoA + Water <-> 3-Isopropylbut-3-enoic acid + Coenzyme A + 2 proton in the cytosol. 3-Isopropylbut-3-enoyl-CoA thioesterase, encoded by WP_000425488.1 or STM14_RS12175.
- 4-Isopropenyl-2-ketocyclohexane-1-carboxyl-CoA + Water <-> 3-Isopropenylpimelyl-CoA + proton in the cytosol. 4-Isopropenyl-2-oxy-cyclohexanecarboxyl-CoA Hydrolase, encoded by STM14_RS11345 or WP_001098914.1.
- 2-Oxocyclohexane-1-carbonyl-CoA + Water <-> 2 proton + Pimeloyl-CoA in the cytosol. 2-Ketocyclohexane-1-carboxyl-CoA Hydrolase, encoded by STM14_RS12175 or WP_000425488.1.
- ATP + Deoxy-5-methylcytidylate <-> 5-Methyldeoxycytidine diphosphate + ADP in the cytosol. ATP:5-methyldeoxycytidine-5-phosphate phosphotransferase, encoded by WP_000224567.1.
- Water + 2-Hydroxy-3-methylbenzaldehyde + Nicotinamide adenine dinucleotide <-> 3-Methylsalicylate + 2 proton + Nicotinamide adenine dinucleotide - reduced in the cytosol. 3-Methylsalicylaldehyde: NAD+ Oxidoreductase, encoded by STM14_RS18755 or WP_001289141.1 or WP_000799940.1.
- 1-Naphthaldehyde + Water + Nicotinamide adenine dinucleotide <-> alpha-Naphthoic acid + 2 proton + Nicotinamide adenine dinucleotide - reduced in the cytosol. 1-Naphthaldehyde: NAD+ Oxidoreductase, encoded by STM14_RS18755 or WP_001289141.1 or WP_000799940.1.
- 2-Naphthaldehyde + Water + Nicotinamide adenine dinucleotide <-> beta-Naphthoic acid + 2 proton + Nicotinamide adenine dinucleotide - reduced in the cytosol. 2-Naphthaldehyde: NAD+ Oxidoreductase, encoded by STM14_RS18755 or WP_001289141.1 or WP_000799940.1.
- 6-Oxo-2-hydroxy-7-(4-chlorophenyl)-3,8,8-trichloroocta-2E,4E,7E- trienoate + Water <-> 2-(4-Chlorophenyl)-3,3-dichloropropenoate + proton + 2-Hydroxy-3-chloropenta-2,4-dienoate in the cytosol. 6-Oxo-2-hydroxy-7-(4-chlorophenyl)-3,8,8-trichloroocta-2E,4E,7E-trienoate hydrolase, encoded by WP_001098914.1 or STM14_RS11345.
- Water + Penicillin <-> proton + Penicilloic acid in the cytosol. Penicillin hydrolase, encoded by STM14_RS13625.
- Water + Penicillin G -> Benzylpenicilloic acid + proton in the cytosol. Penicillin G Hydrolase, encoded by STM14_RS13625.
- Water + Paraoxon <-> 4-nitrophenolate + Diethylphosphoric acid + proton in the cytosol. Paraoxon Hydrolase, encoded by WP_001526311.1 or STM14_RS02780.
- Water + Parathion <-> 4-nitrophenolate + Diethylthiophosphoric acid + proton in the cytosol. Parathion Hydrolase, encoded by WP_001526311.1 or STM14_RS02780.
- 2-Phenyl-1,3-propanediol monocarbamate + Nicotinamide adenine dinucleotide <-> 3-Carbamoyl-2-phenylpropionaldehyde + proton + Nicotinamide adenine dinucleotide - reduced in the cytosol. 2-phenyl-1,3-propanediol monocarbamate:NAD+ oxidoreductase, encoded by WP_000152563.1 or STM14_RS09640 or STM14_RS23505 or WP_000864924.1 or WP_001058724.1 or STM14_RS08705.
- Nicotinamide adenine dinucleotide + trans-3-Chloro-2-propene-1-ol <-> proton + Nicotinamide adenine dinucleotide - reduced + trans-3-Chloroallyl aldehyde in the cytosol. trans-3-Chloro-2-propene-1-ol:NAD+ oxidoreductase, encoded by STM14_RS23505 or WP_000864924.1 or WP_000152563.1 or STM14_RS09640 or STM14_RS08705 or WP_001058724.1.
- 6-Thioinosine 5-monophosphate + Water + Nicotinamide adenine dinucleotide <-> 6-Thioxanthine 5-monophosphate + proton + Nicotinamide adenine dinucleotide - reduced in the cytosol. 6-thioinosine 5-monophosphate:NAD+ oxidoreductase, encoded by WP_000944174.1.
- ATP + Viomycin <-> ADP + proton + O-Phosphoviomycin in the cytosol. ATP:viomycin O-phosphotransferase, encoded by WP_000002902.1 or STM14_RS22245.

Genes: WP_001058724.1, STM14_RS08705, STM14_RS09640, WP_000152563.1, WP_000864924.1, STM14_RS23505, STM14_RS18755, WP_000799940.1, WP_001289141.1, WP_001129708.1, WP_000989177.1, STM14_RS14460, STM14_RS12090, WP_001186146.1, STM14_RS12085, WP_000213959.1, WP_000780210.1, STM14_RS08785, WP_000200329.1, WP_000281718.1, STM14_RS17085, STM14_RS20760, STM14_RS13625, STM14_RS03320, STM14_RS03245, WP_001173663.1, STM14_RS15925, WP_000806780.1, STM14_RS13025, WP_000334204.1, WP_000529555.1, STM14_RS13740, WP_001098914.1, STM14_RS11345, WP_000425488.1, STM14_RS12175, WP_000224567.1, WP_001526311.1, STM14_RS02780, WP_000944174.1, WP_000002902.1, STM14_RS22245